Genome-scale model of Yarrowia lipolytica W29 (yhong075-sketch/iyali26_gem): Transport, nucleus
Organism: Yarrowia lipolytica
34 reactions and 1 gene.

reaction | equation | compartment | EC | gene rule | PMID
1D-myo-inositol 1,3,4,5,6-pentakisphosphate diffusion | myo-inositol 1,3,4,5,6-pentakisphosphate [cytoplasm] <-> myo-inositol 1,3,4,5,6-pentakisphosphate [nucleus] | several | - | - | -
2-oxoglutarate transport | 2-oxoglutarate [cytoplasm] <-> 2-oxoglutarate [nucleus] | several | - | - | -
acetate transport | acetate [cytoplasm] <-> acetate [nucleus] | several | - | - | -
acetyl-CoA transport | acetyl-CoA [cytoplasm] <-> acetyl-CoA [nucleus] | several | - | - | -
ADP transport | ADP [cytoplasm] <-> ADP [nucleus] | several | - | - | -
AMP transport | AMP [nucleus] <-> AMP [cytoplasm] | several | - | - | -
ATP diffusion | ATP [cytoplasm] <-> ATP [nucleus] | several | - | - | -
bicarbonate formation | H2O + CO2 <-> H+_p+1 + bicarbonate | nucleus | - | YALI1_F28274g | -
bicarbonate transport | bicarbonate [cytoplasm] <-> bicarbonate [nucleus] | several | - | - | -
H+ diffusion | H+_p+1 [cytoplasm] <-> H+_p+1 [nucleus] | several | - | - | -
CDP transport | CDP [cytoplasm] <-> CDP [nucleus] | several | - | - | -
CO2 transport | CO2 [nucleus] <-> CO2 [cytoplasm] | several | - | - | -
coenzyme A transport | CoA [cytoplasm] <-> CoA [nucleus] | several | - | - | -
dADP transport | dADP [cytoplasm] <-> dADP [nucleus] | several | - | - | -
dCDP transport | dCDP [cytoplasm] <-> dCDP [nucleus] | several | - | - | -
deamino-NAD+ diffusion | deamido-NAD(+) [cytoplasm] <-> deamido-NAD(+) [nucleus] | several | - | - | -
dGDP transport | dGDP [cytoplasm] <-> dGDP [nucleus] | several | - | - | -
dUDP diffusion | dUDP [cytoplasm] <-> dUDP [nucleus] | several | - | - | -
dUMP transport | dUMP [cytoplasm] <-> dUMP [nucleus] | several | - | - | -
GDP transport | GDP [cytoplasm] <-> GDP [nucleus] | several | - | - | -
hydrogen peroxide transport | hydrogen peroxide [cytoplasm] <-> hydrogen peroxide [nucleus] | several | - | - | -
inositol hexakisphosphate transport | myo-inositol hexakisphosphate [cytoplasm] <-> myo-inositol hexakisphosphate [nucleus] | several | - | - | -
L-glutamate transport | L-glutamate [cytoplasm] <-> L-glutamate [nucleus] | several | - | - | -
L-glutamine transport | L-glutamine [cytoplasm] <-> L-glutamine [nucleus] | several | - | - | -
nicotinamide diffusion | nicotinamide [cytoplasm] <-> nicotinamide [nucleus] | several | - | - | -
NMN transport | NMN [cytoplasm] <-> NMN [nucleus] | several | - | - | -
UMP transport | UMP [cytoplasm] <-> UMP [nucleus] | several | - | - | -
water diffusion | H2O [cytoplasm] <-> H2O [nucleus] | several | - | - | -
1-phosphatidyl-1D-myo-inositol 4,5-bisphosphate transport, nucleus-cytoplasm | 1-phosphatidyl-1D-myo-inositol 4,5-bisphosphate [nucleus] <-> 1-phosphatidyl-1D-myo-inositol 4,5-bisphosphate [cytoplasm] | several | - | - | -
diglyceride transport, nucleus-cytoplasm | diglyceride [nucleus] <-> diglyceride [cytoplasm] | several | - | - | -
S_Adenosyl_L_methionine transport | S Adenosyl L methionine [nucleus] <-> S Adenosyl L methionine [cytoplasm] | several | - | - | -
S_Adenosyl_L_homocysteine transport | S Adenosyl L homocysteine [nucleus] <-> S Adenosyl L homocysteine [cytoplasm] | several | - | - | -
ADP-ribose diffusion, nucleus | ADP-ribose [cytoplasm] <-> ADP-ribose [nucleus] | several | - | - | -
diphosphate diffusion, nucleus | diphosphate [cytoplasm] <-> diphosphate [nucleus] | several | - | - | -